Transport, Nuclear in Saccharomyces cerevisiae S288C
Subsystem of lgmncmodiMM904_NADcorrected_1127_MTHFDi (tlawrence3/Tasmanian-Devil), a genome-scale metabolic model of Saccharomyces cerevisiae S288C. It holds 4 reactions.
The model file names no subsystems; reactions are grouped by the subsystem or pathway that their identifiers have in BiGG, VMH, KEGG or MetaCyc, so a group may be only a fragment of its pathway.

- CO2 [nucleus] ⇌ CO2 [cytosol]. CO2 nuclear transport via diffusion, no gene assigned.
- Bicarbonate [cytosol] ⇌ Bicarbonate [nucleus]. Bicarbonate nuclear transport via diffusion, no gene assigned.
- L_Aspartate [cytosol] ⇌ L_Aspartate [nucleus]. Aspartate nuclear transport via proton symport, no gene assigned.
- L_Aspartate [nucleus] ⇌ L_Aspartate [cytosol]. L aspartate nuclear transport via diffusion, no gene assigned.